Model Exported from COBRA Toolbox (hongzhonglu/yeast_GEM_multi_omics_analysis): Arginine and proline metabolism
Organism: Saccharomyces cerevisiae S288C
19 reactions and 11 genes.

- H+ + S-adenosyl-L-methionine => carbon dioxide + S-adenosylmethioninamine in the cytoplasm. adenosylmethionine decarboxylase, encoded by SPE2.
- putrescine + S-adenosylmethioninamine => 5'-S-methyl-5'-thioadenosine + H+ + spermidine in the cytoplasm. spermidine synthase, encoded by SPE3.
- H2O + spermidine + ubiquinone-6 => 4-aminobutanal + trimethylenediamine + ubiquinol-6 in the cytoplasm. deoxyhypusine synthase, cytosolic/mitochondrial, encoded by DYS1.
- S-adenosylmethioninamine + spermidine => 5'-S-methyl-5'-thioadenosine + H+ + spermine in the cytoplasm. spermine synthase, encoded by SPE4.
- H2O + oxygen + spermine => 3-aminopropanal + hydrogen peroxide + spermidine in the cytoplasm. poylamine oxidase, encoded by FMS1.
- acetyl-CoA + spermidine => coenzyme A + H+ + N(1)-acetylspermidine in the cytoplasm. spermidine acetyltransferase, no gene assigned.
- acetyl-CoA + spermine => coenzyme A + H+ + N(1)-acetylspermine in the cytoplasm. diamine transaminase, encoded by PAA1.
- 2-oxoglutarate + erythro-4-hydroxy-L-glutamic acid => 4-hydroxy-2-oxoglutarate + L-glutamate in the cytoplasm. L-erythro-4-hydroxyglutamate:2-oxoglutarate aminotransferase, encoded by AAT2.
- ATP + L-glutamate => ADP + L-gamma-glutamyl phosphate in the cytoplasm. glutamate 5-kinase, encoded by PRO1.
- H+ + L-gamma-glutamyl phosphate + NADPH => L-glutamic 5-semialdehyde + NADP(+) + phosphate in the cytoplasm. glutamate-5-semialdehyde dehydrogenase, encoded by PRO2.
- L-glutamic 5-semialdehyde <=> 1-pyrroline-5-carboxylate + H+ + H2O in the cytoplasm. L-glutamate 5-semialdehyde dehydratase, no gene assigned.
- 1-pyrroline-5-carboxylate + 2 H+ + NADPH => L-proline + NADP(+) in the cytoplasm. pyrroline-5-carboxylate reductase, encoded by PRO3.
- 2-oxoglutarate + erythro-4-hydroxy-L-glutamic acid => 4-hydroxy-2-oxoglutarate + L-glutamate in the cytoplasm. L-erythro-4-hydroxyglutamate:2-oxoglutarate aminotransferase, encoded by AAT2.
- H+ + ornithine => carbon dioxide + putrescine in the cytoplasm. ornithine decarboxylase, encoded by SPE1.
- 1-pyrroline-3-hydroxy-5-carboxylic acid + H+ + H2O => L-4-hydroxyglutamic semialdehyde in the cytoplasm. L-1-pyrroline-3-hydroxy-5-carboxylate spontaneous conversion to L-4-hydroxyglutamate semialdehyde, no gene assigned.
- N-phosphocreatine => phosphate + creatinine in the cytoplasm. R07420, no gene assigned.
- ADP + H+ + N(omega)-phospho-L-arginine <=> ATP + L-arginine in the cytoplasm. ATP:L-arginine Nomega-phosphotransferase, no gene assigned.
- 1-pyrroline-3-hydroxy-5-carboxylic acid + 2 H+ + NADPH => NADP(+) + trans-4-hydroxy-L-proline in the cytoplasm. L-hydroxyproline reductase (NADP), encoded by PRO3.
- NAD + trans-4-hydroxy-L-proline <=> 1-pyrroline-3-hydroxy-5-carboxylic acid + 2 H+ + NADH in the cytoplasm. trans-4-hydroxy-L-proline dehydrogenase, encoded by PRO3. New rxns from databases curation (PR #304)

Genes: SPE2, DYS1, PRO1, PRO2, AAT2, PRO3, SPE1, FMS1, SPE3, SPE4, PAA1